Lachnobacterium_bovis_NK4B19_[LacbovNK4B19_FD]-draft (thh32/MiMiC2): PWY66-429
Organism: Lachnobacterium bovis NK4B19
10 reactions and 6 genes.

1. Acetyl-CoA:carbon-dioxide ligase (ADP-forming) (rxn00533_c0), EC 6.4.1.2
   ATP + Acetyl-CoA + H2CO3 → Phosphate + H+ + ADP + Malonyl-CoA  (cytosol)
   Genes: scaffold00003_64660_66042 and scaffold00003_60897_62303 and scaffold00025_11632_13017

2. Malonyl-CoA:[acyl-carrier-protein] S-malonyltransferase (rxn05465_c0), EC 2.3.1.39
   Malonyl-CoA + ACP → CoA + Malonyl-acyl-carrierprotein-  (cytosol)
   Genes: scaffold00025_17712_18596

3. Octanoyl-[acyl-carrier protein]:malonyl-[acyl-carrier-protein] C-acyltransferase (decarboxylating) (rxn05343_c0), EC 2.3.1.179, 2.3.1.41
   H+ + Octanoyl-ACP + Malonyl-acyl-carrierprotein- → CO2 + 3-oxodecanoyl-acp + ACP  (cytosol)
   Genes: scaffold00025_19443_20684 or scaffold00025_14678_15601

4. acetyl-CoA:[acyl-carrier-protein] S-acetyltransferase (rxn05349_c0), EC 2.3.1.180
   Acetyl-CoA + ACP ⇌ CoA + Acetyl-ACP  (cytosol)
   Genes: scaffold00025_14678_15601

5. Acyl-[acyl-carrier-protein]:malonyl-[acyl-carrier-protein] C-acyltransferase (decarboxylating) (rxn05347_c0), EC 2.3.1.179, 2.3.1.41
   H+ + Malonyl-acyl-carrierprotein- + Acetyl-ACP → CO2 + Acetoacetyl-ACP + ACP  (cytosol)
   Genes: scaffold00025_19443_20684 or scaffold00025_14678_15601

6. Tetradecanoyl-[acyl-carrier protein]:malonyl-[acyl-carrier-protein] C-acyltransferase (decarboxylating) (rxn05344_c0), EC 2.3.1.179, 2.3.1.41
   H+ + Malonyl-acyl-carrierprotein- + Myristoyl-ACP → CO2 + 3-oxohexadecanoyl-acp + ACP  (cytosol)
   Genes: scaffold00025_19443_20684 or scaffold00025_14678_15601

7. dodecanoyl-[acyl-carrier-protein]:malonyl-[acyl-carrier-protein] C-acyltransferase (decarboxylating) (rxn05345_c0), EC 2.3.1.179, 2.3.1.41
   H+ + Malonyl-acyl-carrierprotein- + Dodecanoyl-ACP → CO2 + 3-oxotetradecanoyl-acp + ACP  (cytosol)
   Genes: scaffold00025_19443_20684 or scaffold00025_14678_15601

8. butyryl-[acyl-carrier protein]:malonyl-[acyl-carrier-protein] C-acyltransferase (decarboxylating) (rxn05346_c0), EC 2.3.1.179, 2.3.1.41
   H+ + Malonyl-acyl-carrierprotein- + Butyryl-ACP → CO2 + 3-Oxohexanoyl-[acp] + ACP  (cytosol)
   Genes: scaffold00025_19443_20684 or scaffold00025_14678_15601

9. Decanoyl-[acyl-carrier protein]:malonyl-[acyl-carrier-protein] C-acyltransferase (decarboxylating) (rxn05348_c0), EC 2.3.1.179, 2.3.1.41
   H+ + Malonyl-acyl-carrierprotein- + Decanoyl-ACP → CO2 + 3-oxododecanoyl-acp + ACP  (cytosol)
   Genes: scaffold00025_19443_20684 or scaffold00025_14678_15601

10. hexanoyl-[acyl-carrier protein]:malonyl-[acyl-carrier-protein] C-acyltransferase (decarboxylating) (rxn05350_c0), EC 2.3.1.179, 2.3.1.41
   H+ + Malonyl-acyl-carrierprotein- + Hexanoyl-ACP → CO2 + 3-oxooctanoyl-acp + ACP  (cytosol)
   Genes: scaffold00025_19443_20684 or scaffold00025_14678_15601

Genes: scaffold00003_64660_66042, scaffold00003_60897_62303, scaffold00025_11632_13017, scaffold00025_19443_20684, scaffold00025_14678_15601, scaffold00025_17712_18596